16bestgem Phaeodactylum tricornutum: phospholipid remodeling (phosphatidylethanolamine, yeast)
Organism: Phaeodactylum tricornutum
4 reactions and 23 genes.

- sn-glycero-3-phosphoethanolamine + H2O -> sn-glycerol 3-phosphate + ethanolamine + H+ in the cytosol. glycerophosphorylethanolamine phosphodiesterase, encoded by (PHATRDRAFT_49637) or (PHATRDRAFT_32057) or (PHATRDRAFT_39432).
- 1-(oleoyl)-sn-glycero-3-phosphoethanolamine + H2O -> sn-glycero-3-phosphoethanolamine + oleate + H+ in the cytosol. lysophospholipase, encoded by (PHATRDRAFT_54974) or (PHATRDRAFT_33720) or (PHATRDRAFT_46193) or (PHATRDRAFT_20905) or (PHATRDRAFT_52268) or (PHATRDRAFT_32902) or (PHATRDRAFT_45660) or (PHATRDRAFT_48799) or (PHATRDRAFT_33720 and PHATRDRAFT_52268).
- oleoyl-CoA + 1-(oleoyl)-sn-glycero-3-phosphoethanolamine <-> 1-18:1-2-18:1-phosphatidylethanolamine + CoA in the cytosol. RXN-15036, encoded by PHATRDRAFT_20460.
- 1-18:1-2-18:1-phosphatidylethanolamine + H2O -> 1-(oleoyl)-sn-glycero-3-phosphoethanolamine + oleate + H+ in the cytosol. phospholipase A2, encoded by (PHATRDRAFT_50084 and PHATRDRAFT_14785) or (PHATRDRAFT_35781) or (PHATRDRAFT_46193) or (PHATRDRAFT_28833) or (PHATRDRAFT_1971) or (PHATRDRAFT_48799) or (PHATRDRAFT_54974) or (PHATRDRAFT_48799 and PHATRDRAFT_45518) or (PHATRDRAFT_47870 and PHATR_44063 and PHATRDRAFT_40919) or (PHATRDRAFT_45518) or (PHATRDRAFT_43678) or (PHATRDRAFT_42917).

Genes: PHATRDRAFT_49637, PHATRDRAFT_32057, PHATRDRAFT_39432, PHATRDRAFT_54974, PHATRDRAFT_33720, PHATRDRAFT_46193, PHATRDRAFT_20905, PHATRDRAFT_52268, PHATRDRAFT_32902, PHATRDRAFT_45660, PHATRDRAFT_48799, PHATRDRAFT_20460, PHATRDRAFT_50084, PHATRDRAFT_14785, PHATRDRAFT_35781, PHATRDRAFT_28833, PHATRDRAFT_1971, PHATRDRAFT_45518, PHATRDRAFT_47870, PHATR_44063, PHATRDRAFT_40919, PHATRDRAFT_43678, PHATRDRAFT_42917